Path2Models BMID000000142541: Lysine biosynthesis
Organism: Blattabacterium sp. (Blatta orientalis) str. Tarazona
12 reactions and 9 genes.
The model assigns no subsystems; reactions are grouped by the KEGG pathway of their KEGG reaction, so a group may be only a fragment of its pathway. Arrows are two-way because the pipeline did not curate directions.

reaction | equation | compartment | EC | gene rule | PMID
MNXR861_i: ATP:L-aspartate 4-phosphotransferase | ATP + L-aspartate(1-) <=> 4-phosphonato-L-aspartic acid(2-) + ADP | intracellular | 2.7.2.4 | BLBBOR_498 | -
MNXR832_i: L-Aspartate-4-semialdehyde:NADP+ oxidoreductase (phosphorylating) | H(+) + 4-phosphonato-L-aspartic acid(2-) + NADPH <=> L-aspartate 4-semialdehyde + NADP(+) + phosphate | intracellular | 1.2.1.11 | BLBBOR_298 | -
MNXR3044_i: L-Homoserine:NAD+ oxidoreductase | H(+) + NADH(2-) + L-aspartate 4-semialdehyde <=> L-homoserine zwitterion + NAD(+) | intracellular | 1.1.1.3 | BLBBOR_498 | -
MNXR3045_i: L-homoserine:NADP+ oxidoreductase | H(+) + L-aspartate 4-semialdehyde + NADPH <=> L-homoserine zwitterion + NADP(+) | intracellular | 1.1.1.3 | BLBBOR_498 | -
MNXR1556_i: 2,3,4,5-Tetrahydrodipicolinate:NADP+ oxidoreductase | H(+) + NADPH + (S)-2,3-dihydrodipicolinate <=> (S)-2,3,4,5-tetrahydrodipicolinate(2-) + NADP(+) | intracellular | 1.3.1.26 | BLBBOR_547 | -
MNXR15595_i: 2,3,4,5-Tetrahydrodipicolinate:NAD+ oxidoreductase | H(+) + NADH(2-) + (S)-2,3-dihydrodipicolinate <=> (S)-2,3,4,5-tetrahydrodipicolinate(2-) + NAD(+) | intracellular | 1.3.1.26 | BLBBOR_547 | -
MNXR5036_i: Succinyl-CoA:2,3,4,5-tetrahydropyridine-2,6-dicarboxylate N-succinyltransferase | H2O + (S)-2,3,4,5-tetrahydrodipicolinate(2-) + succinyl-CoA(5-) <=> CoA + L-2-succinylamino-6-oxoheptanedioate(3-) | intracellular | 2.3.1.117 | BLBBOR_463 | -
MNXR61396_i: L-aspartate-4-semialdehyde hydro-lyase [adding pyruvate and cyclizing; (2S,4S)-4-hydroxy-2,3,4,5-tetrahydrodipicolinate-forming] | pyruvate + L-aspartate 4-semialdehyde <=> H(+) + H2O + (4S)-4-hydroxy-2,3,4,5-tetrahydro-(2S)-dipicolinate | intracellular | 4.3.3.-, 4.3.3.7 | BLBBOR_213 | -
MNXR5251_i: UDP-N-acetylmuramoyl-L-alanyl-D-glutamyl-meso-2,6-diaminoheptanedioate:D-alanyl-D-alanine ligase(ADP-forming) | H(+) + UDP-N-acetylmuramoyl-L-alanyl-D-glutamyl-6-carboxy-L-lysyl-D-alanyl-D-alanine + ADP + phosphate <=> UDP-N-acetylmuramoyl-L-alanyl-D-gamma-glutamyl-meso-2,6-diaminoheptanedioate(4-) + ATP + D-alanyl-D-alanine | intracellular | 6.3.2.10, 6.3.2.15 | BLBBOR_102 | -
MNXR5186_i: UDP-N-acetylmuramoyl-L-alanyl-D-glutamate:(L)-meso-2,6-diaminoheptanedioate gamma-ligase (ADP-forming) | H(+) + UDP-N-acetylmuramoyl-L-alanyl-D-gamma-glutamyl-meso-2,6-diaminoheptanedioate(4-) + ADP + phosphate <=> ATP + meso-2,6-diaminopimelic acid dizwitterion + UDP-N-acetylmuramoyl-L-alanyl-D-glutamate(4-) | intracellular | 6.3.2.13 | BLBBOR_387 | -
MNXR1432_i: LL-2,6-Diaminoheptanedioate 2-epimerase | (2S,6S)-2,6-diaminopimelic acid dizwitterion <=> meso-2,6-diaminopimelic acid dizwitterion | intracellular | 5.1.1.7 | BLBBOR_394 | -
MNXR1430_i: meso-2,6-diaminoheptanedioate carboxy-lyase (L-lysine-forming) | H(+) + meso-2,6-diaminopimelic acid dizwitterion <=> CO(2) + L-lysinium(1+) | intracellular | 4.1.1.20 | BLBBOR_330 | -

Genes: BLBBOR_498, BLBBOR_298, BLBBOR_102, BLBBOR_213, BLBBOR_547, BLBBOR_463, BLBBOR_394, BLBBOR_330, BLBBOR_387